Citrate cycle (TCA cycle) in Streptomyces sp. CNQ-509
Subsystem of KBase model GCF_001011035.1, a genome-scale metabolic model of Streptomyces sp. CNQ-509. It holds 11 reactions and 12 genes.
The model file names no subsystems; reactions are grouped by the subsystem or pathway that their identifiers have in BiGG, VMH, KEGG or MetaCyc, so a group may be only a fragment of its pathway.

1. (S)-malate:NAD+ oxidoreductase, EC 1.1.1.299, 1.1.1.37
   NAD + L-Malate ⇌ NADH + Oxaloacetate + H+  (cytosol)
   Genes: AA958_RS21755 and AA958_RS08890

2. acetyl-CoA:oxaloacetate C-acetyltransferase (thioester-hydrolysing), EC 2.3.3.1, 2.3.3.16, 2.3.3.3
   H2O + Acetyl-CoA + Oxaloacetate → CoA + H+ + Citrate  (cytosol)
   Genes: AA958_RS13120 and AA958_RS10215 and AA958_RS02410

3. citrate hydro-lyase (cis-aconitate-forming), EC 4.2.1.3, 4.2.1.4
   Citrate ⇌ H2O + cis-Aconitate  (cytosol)
   Genes: AA958_RS27755

4. isocitrate hydro-lyase (cis-aconitate-forming), EC 4.2.1.3
   Isocitrate ⇌ H2O + cis-Aconitate  (cytosol)
   Genes: AA958_RS27755

5. Succinate:CoA ligase (ADP-forming), EC 6.2.1.5
   ATP + CoA + Succinate ⇌ ADP + Phosphate + Succinyl-CoA  (cytosol)
   Genes: AA958_RS21705 and AA958_RS21700

6. succinyl-CoA:enzyme N6-(dihydrolipoyl)lysine S-succinyltransferase, EC 2.3.1.61
   Succinyl-CoA + Dihydrolipoamide ⇌ CoA + S-Succinyldihydrolipoamide  (cytosol)
   Genes: AA958_RS23935

7. 3-Carboxy-1-hydroxypropyl-ThPP:lipoamde, EC 1.2.4.2
   Lipoamide + 3-Carboxy-1-hydroxypropyl-ThPP ⇌ TPP + S-Succinyldihydrolipoamide  (cytosol)
   Genes: AA958_RS23935

8. 2-Oxoglutarate:Thiamin diphosphate 2-oxidoreductase(decarboxylating, EC 1.2.4.2
   2-Oxoglutarate + TPP + H+ → CO2 + 3-Carboxy-1-hydroxypropyl-ThPP  (cytosol)
   Genes: AA958_RS23935

9. (S)-malate hydro-lyase (fumarate-forming), EC 4.2.1.2
   L-Malate ⇌ H2O + Fumarate  (cytosol)
   Genes: AA958_RS22665 or AA958_RS22655

10. Isocitrate:NADP+ oxidoreductase (decarboxylating), EC 1.1.1.42
   NADP + Isocitrate ⇌ NADPH + H+ + Oxalosuccinate  (cytosol)
   Genes: AA958_RS33295

11. oxalosuccinate carboxy-lyase (2-oxoglutarate-forming), EC 1.1.1.42, 4.1.1.-
   H+ + Oxalosuccinate → CO2 + 2-Oxoglutarate  (cytosol)
   Genes: AA958_RS33295